AGORA2 Salmonella enterica subsp enterica serovar Agona str 18 H 07: Alanine and aspartate metabolism
Organism: Salmonella enterica subsp enterica serovar Agona str 18 H 07
12 reactions and 18 genes.

reaction | equation | compartment | EC | gene rule | PMID
ALAR: Alanine Racemase | L-alanine ⇌ D-alanine | cytosol | 5.1.1.1 | 1265644.3.1846.peg or 1265644.3.2616.peg | -
ALAALA: D-alanine--D-alanine ligase (EC 6.3.2.4) | 2 D-alanine + ATP → ADP + D-Alanyl-D-alanine + H+ + phosphate | cytosol | 6.3.2.4 | - | -
DAAD: D-Amino acid dehydrogenase | D-alanine + FAD + H2O → FADH2 + Ammonium + Pyruvate | cytosol | 1.4.99.1 | WP_001266935.1 or SA18_RS15435 | -
NACASPAH: N-Acetyl-L-Aspartate Amidohydrolase | N-acetyl-L-aspartate(2-) + H2O → Acetate + L-aspartate | cytosol | 3.5.1.15 | SA18_RS21300 | -
ARGSS: Argininosuccinate Synthase | L-aspartate + ATP + L-citrulline → AMP + N(omega)-(L-Arginino)succinate + H+ + Diphosphate | cytosol | 6.3.4.5 | 1265644.3.1381_23.peg | -
ARGSL: Argininosuccinate Lyase | N(omega)-(L-Arginino)succinate ⇌ L-arginine + Fumarate | cytosol | 4.3.2.1 | 1265644.3.3221_25.peg or 1265644.3.3574_26.peg | -
ASNS1: Asparagine Synthase (Glutamine-Hydrolysing) | L-aspartate + ATP + L-glutamine + H2O → AMP + L-asparagine + L-glutamate + H+ + Diphosphate | cytosol | 6.3.5.4 | 1265644.3.2697_11.peg | -
ASPNH4L: L Aspartate ammonia ligase ADP forming | L-aspartate + ATP + Ammonium ⇌ ADP + L-asparagine + H+ + phosphate | cytosol | - | WP_000442833.1 or SA18_RS08690 | -
r0127: L-Asparagine Amidohydrolase / Cyanoamino Acid Metabolism / Nitrogen Metabolism Ec:3.5.1.1 Ec:3.5.1.38 | L-asparagine + H2O → L-aspartate + Ammonium | cytosol | 3.5.1.38 | 1265644.3.1108_15.peg or 1265644.3.315_15.peg or 1265644.3.3152_16.peg | -
ASNS2: asparagine synthetase | L-aspartate + ATP + Ammonium → AMP + L-asparagine + H+ + Diphosphate | cytosol | 6.3.1.1 | 1265644.3.3998.peg | -
ASPT: L-aspartase | L-aspartate → Fumarate + Ammonium | cytosol | 4.3.1.1 | WP_000069440.1 or SA18_RS10730 | -
ASPTA: Aspartate Transaminase | 2-Oxoglutarate + L-aspartate ⇌ L-glutamate + Oxaloacetate | cytosol | 2.6.1.1 | 1265644.3.3031.peg | -

Genes: 1265644.3.1846.peg, 1265644.3.2616.peg, 1265644.3.3221_25.peg, 1265644.3.3574_26.peg, 1265644.3.1381_23.peg, 1265644.3.2697_11.peg, 1265644.3.3998.peg, WP_000442833.1, SA18_RS08690, WP_000069440.1, SA18_RS10730, 1265644.3.3031.peg, WP_001266935.1, SA18_RS15435, SA18_RS21300, 1265644.3.1108_15.peg, 1265644.3.315_15.peg, 1265644.3.3152_16.peg